Alanine, aspartate and glutamate metabolism in an organism or community that the file does not name
Subsystem of lane121s003995_shovill (franciscozorrilla/soil_auxo), a genome-scale metabolic model of an organism or community that the file does not name. It holds 3 reactions and 2 genes.
The model file names no subsystems; reactions are grouped by the subsystem or pathway that their identifiers have in BiGG, VMH, KEGG or MetaCyc, so a group may be only a fragment of its pathway.

1. 3-Aminopropanoate 2-oxoglutarate aminotransferase (3A2OA)
   2-Oxoglutarate + Beta-Alanine ⇌ L-Glutamate + Malonate semialdehyde  (cytosol)

2. Aspartate 4-decarboxylase (ASP4DC), EC 4.1.1.12
   L-Aspartate + H+ → L-Alanine + CO2  (cytosol)
   Genes: contig00015_100

3. Serine-pyruvate aminotransferase (SPTc), EC 2.6.1.51
   Pyruvate + L-Serine → L-Alanine + Hydroxypyruvate  (cytosol)
   Genes: contig00005_11